Cardiolipin Biosynthesis CL(12:0/13:0/i-16:0/a-25:0) (SMP0616635)

Organism: Rattus norvegicus
Category: Metabolite Pathway / Metabolic
Propagated by homology from SMP0189835

Summary
Cardiolipin (CL) is an important component of the inner mitochondrial membrane where it constitutes about 20% of the total lipid composition. It is essential for the optimal function of numerous enzymes that are involved in mitochondrial energy metabolism (Wikipedia). Cardiolipin biosynthesis occurs mainly in the mitochondria, but there also exists an alternative synthesis route for CDP-diacylglycerol that takes place in the endoplasmic reticulum. This second route may supplement this pathway. All membrane-localized enzymes are coloured dark green in the image. First, dihydroxyacetone phosphate (or glycerone phosphate) from glycolysis is used by the cytosolic enzyme glycerol-3-phosphate dehydrogenase [NAD(+)] to synthesize sn-glycerol 3-phosphate. Second, the mitochondrial outer membrane enzyme glycerol-3-phosphate acyltransferase esterifies an acyl-group to the sn-1 position of sn-glycerol 3-phosphate to form 1-acyl-sn-glycerol 3-phosphate (lysophosphatidic acid or LPA). Third, the enzyme 1-acyl-sn-glycerol-3-phosphate acyltransferase converts LPA into phosphatidic acid (PA or 1,2-diacyl-sn-glycerol 3-phosphate) by esterifying an acyl-group to the sn-2 position of the glycerol backbone. PA is then transferred to the inner mitochondrial membrane to continue cardiolipin synthesis. Fourth, magnesium-dependent phosphatidate cytidylyltransferase catalyzes the conversion of PA into CDP-diacylglycerol. Fifth, CDP-diacylglycerol--glycerol-3-phosphate 3-phosphatidyltransferase synthesizes phosphatidylglycerophosphate (PGP). Sixth, phosphatidylglycerophosphatase and protein-tyrosine phosphatase dephosphorylates PGP to form phosphatidylglycerol (PG). Last, cardiolipin synthase catalyzes the synthesis of cardiolipin by transferring a phosphatidyl group from a second CDP-diacylglycerol to PG. It requires a divalent metal cation cofactor.

References
PMID 15057822, PMID 22673903, PMID 15489334, PMID 15632090